EMBL GEMs Corynebacterium mastitidis DSM 44356: Tyrosine, Tryptophan, and Phenylalanine Metabolism
Organism: Corynebacterium mastitidis DSM 44356
20 reactions and 17 genes.
The model file names no subsystems; reactions are grouped by the subsystem or pathway that their identifiers have in BiGG, VMH, KEGG or MetaCyc, so a group may be only a fragment of its pathway.

- D-Erythrose 4-phosphate + H2O + Phosphoenolpyruvate → 2-Dehydro-3-deoxy-D-arabino-heptonate 7-phosphate + Phosphate in the cytosol. 3-deoxy-D-arabino-heptulosonate 7-phosphate synthetase (EC 2.5.1.54), encoded by B140_RS0101255.
- 2-Dehydro-3-deoxy-D-arabino-heptonate 7-phosphate → 3-Dehydroquinate + Phosphate in the cytosol. 3-dehydroquinate synthase (EC 4.2.3.4), encoded by aroB.
- 3-Dehydroquinate → 3-Dehydroshikimate + H2O in the cytosol. 3-dehydroquinate dehydratase, irreversible (EC 4.2.1.10), encoded by aroQ.
- 3-Dehydroshikimate + H+ + NADPH ⇌ NADP+ + Shikimate in the cytosol. Shikimate dehydrogenase (EC 1.1.1.282), encoded by B140_RS0107360 or B140_RS0107900.
- ATP + Shikimate → ADP + H+ + Shikimate 5-phosphate in the cytosol. Shikimate kinase (EC 2.7.1.71), encoded by B140_RS0107915.
- Phosphoenolpyruvate + Shikimate 5-phosphate ⇌ 5-O-(1-Carboxyvinyl)-3-phosphoshikimate + Phosphate in the cytosol. 3-phosphoshikimate 1-carboxyvinyltransferase (EC 2.5.1.19), encoded by aroA.
- 5-O-(1-Carboxyvinyl)-3-phosphoshikimate → Chorismate + Phosphate in the cytosol. Chorismate synthase (EC 4.2.3.5), encoded by aroC.
- Chorismate + L-Glutamine → Anthranilate + L-Glutamate + H+ + Pyruvate in the cytosol. Anthranilate synthase (EC 4.1.3.27), encoded by B140_RS0104295 and trpD.
- Anthranilate + 5-Phospho-alpha-D-ribose 1-diphosphate → Diphosphate + N-(5-Phospho-D-ribosyl)anthranilate in the cytosol. Anthranilate phosphoribosyltransferase (EC 2.4.2.18), encoded by trpD.
- N-(5-Phospho-D-ribosyl)anthranilate → 1-(2-Carboxyphenylamino)-1-deoxy-D-ribulose 5-phosphate in the cytosol. Phosphoribosylanthranilate isomerase (irreversible) (EC 5.3.1.24), encoded by priA or trpCF.
- 1-(2-Carboxyphenylamino)-1-deoxy-D-ribulose 5-phosphate + H+ → C'-(3-Indolyl)-glycerol 3-phosphate + CO2 + H2O in the cytosol. Indole-3-glycerol-phosphate synthase (EC 4.1.1.48), encoded by B140_RS0100920 or trpCF.
- C'-(3-Indolyl)-glycerol 3-phosphate + L-Serine → Glyceraldehyde 3-phosphate + H2O + L-Tryptophan in the cytosol. Tryptophan synthase (indoleglycerol phosphate) (EC 4.2.1.20), encoded by trpB and trpA.
- C'-(3-Indolyl)-glycerol 3-phosphate → Glyceraldehyde 3-phosphate + Indole in the cytosol. Tryptophan synthase (indoleglycerol phosphate) (EC 4.2.1.20), encoded by trpB and trpA.
- Indole + L-Serine → H2O + L-Tryptophan in the cytosol. Tryptophan synthase (indole) (EC 4.2.1.20), encoded by trpB and trpA.
- 2-Oxoglutarate + L-Phenylalanine ⇌ L-Glutamate + Phenylpyruvate in the cytosol. Phenylalanine transaminase (EC 2.6.1.9), no gene assigned.
- 2-Oxoglutarate + L-Tyrosine ⇌ 3-(4-Hydroxyphenyl)pyruvate + L-Glutamate in the cytosol. Tyrosine transaminase (EC 2.6.1.1, 2.6.1.5, 2.6.1.57), no gene assigned.
- CoA + Phenylpyruvate + Ferredoxin (oxidized form 4:2) ⇌ CO2 + H+ + Phenylacetyl-CoA + Ferredoxin (reduced form 4:2) in the cytosol. Indolepyruvate ferredoxin oxidoreductase (phenylpyvurate), no gene assigned.
- Chorismate → Prephenate in the cytosol. Chorismate mutase (EC 5.4.99.5), no gene assigned.
- NAD+ + Prephenate → 3-(4-Hydroxyphenyl)pyruvate + CO2 + NADH in the cytosol. Prephenate dehydrogenase (EC 1.3.1.12), encoded by B140_RS0104945.
- H+ + Prephenate → CO2 + H2O + Phenylpyruvate in the cytosol. Prephenate dehydratase (EC 4.2.1.91), encoded by pheA.

Genes: trpD, B140_RS0104295, aroC, B140_RS0101255, aroB, aroQ, B140_RS0100920, trpCF, B140_RS0104945, pheA, priA, aroA, B140_RS0107360, B140_RS0107900, B140_RS0107915, trpB, trpA